One subsystem of AGORA2 Ruminococcaceae nov ERR1022448, a genome-scale metabolic model of Ruminococcaceae nov ERR1022448, version 2.01: 13 reactions.

reaction | equation | compartment | EC | gene rule | PMID
Chorismate pyruvate lyase | chorismate → 4-hydroxybenzoate + Pyruvate | cytosol | 4.1.3.40 | - | -
Hydroxybenzoate octaprenyltransferase | 4-hydroxybenzoate + all-trans-Octaprenyl diphosphate → 3-Octaprenyl-4-hydroxybenzoate + Diphosphate | cytosol | 2.5.1.39 | - | -
Octaprenyl-hydroxybenzoate decarboxylase | 3-Octaprenyl-4-hydroxybenzoate + H+ → 2-Octaprenylphenol + CO2 | cytosol | 4.1.1.- | - | -
2-Octaprenylphenol hydroxylase (anaerobic) | 2-Octaprenylphenol + 2 ATP + 3 H2O + NAD+ → 2-Octaprenyl-6-hydroxyphenol + 2 ADP + 3 H+ + NADH + 2 phosphate | cytosol | - | - | -
2-octaprenyl-6-hydroxyphenol methylase | 2-Octaprenyl-6-hydroxyphenol + S-Adenosyl-L-methionine → 2-Octaprenyl-6-methoxyphenol + S-Adenosyl-L-homocysteine + H+ | cytosol | 2.1.1.222, 2.1.1.64 | - | -
2-octaprenyl-6-methoxyphenol hydroxylase (anaerobic) | 2-Octaprenyl-6-methoxyphenol + 2 ATP + 3 H2O + NAD+ → 2-Octaprenyl-6-methoxy-1,4-benzoquinol + 2 ADP + 3 H+ + NADH + 2 phosphate | cytosol | 1.14.13.- | - | -
2-Octaprenyl-6-methoxy-benzoquinol methylase | 2-Octaprenyl-6-methoxy-1,4-benzoquinol + S-Adenosyl-L-methionine → 2-Octaprenyl-3-methyl-6-methoxy- 1,4-benzoquinol + S-Adenosyl-L-homocysteine + H+ | cytosol | 2.1.1.201 | - | -
2-Octaprenyl-3-methyl-6-methoxy-1,4-benzoquinol hydroxylase (anaerobic) | 2-Octaprenyl-3-methyl-6-methoxy- 1,4-benzoquinol + 2 ATP + 3 H2O + NAD+ → 2-Octaprenyl-3-methyl-5-hydroxy-6-methoxy-1,4-benzoquinol + 2 ADP + 3 H+ + NADH + 2 phosphate | cytosol | 1.14.13.- | - | -
3-Dimethylubiquinonol 3-methyltransferase | 2-Octaprenyl-3-methyl-5-hydroxy-6-methoxy-1,4-benzoquinol + S-Adenosyl-L-methionine → S-Adenosyl-L-homocysteine + H+ + Ubiquinol-8 | cytosol | 2.1.1.64 | - | -
S-adenosylmethione:2-demthylmenaquinone methyltransferase (menaquinone 7), reversed | S-Adenosyl-L-homocysteine + H+ + Menaquinone 7 → 2-Demethylmenaquinone 7 + S-Adenosyl-L-methionine | cytosol | 2.1.1.163 | - | -
1,4-dihydroxy-2-naphthoate polyprenyltransferase | 2-Demethylmenaquinone 7 + CO2 + NADH + Diphosphate → 1,4-Dihydroxy-2-naphthoate + all-trans-Heptaprenyl diphosphate + NAD+ | cytosol | 2.5.1.74 | - | -
1,4-dihydroxy-2-naphthoate octaprenyltransferase | 1,4-Dihydroxy-2-naphthoate + H+ + all-trans-Octaprenyl diphosphate → 2-Demethylmenaquinol 8 + CO2 + Diphosphate | cytosol | 2.5.1.74 | - | -
S-adenosylmethione:2-demthylmenaquinone methyltransferase (menaquinone 8) | 2-Demethylmenaquinone 8 + S-Adenosyl-L-methionine → S-Adenosyl-L-homocysteine + H+ + Menaquinone 8 | cytosol | - | - | -

Subsystem: Ubiquinone and other terpenoid-quinone biosynthesis